blankName (saracardoso/Metabolic_Models): Sulfur metabolism
Organism: Homo sapiens
8 reactions and 7 genes.

- 3-sulfinoalanine + AKG + H+ → 3-sulfinylpyruvic acid + glutamate in the cytosol. MAR03861 (EC 2.6.1.1), encoded by GOT1. Closed in the default model.
- 3-sulfinylpyruvic acid + H2O → H+ + pyruvate + sulfite in the cytosol. MAR03851, no gene assigned. Closed in the default model.
- 3-sulfinylpyruvic acid + H2O → H+ + pyruvate + sulfite in the mitochondria. MAR03866, no gene assigned.
- SAM + THF → 5-methyl-THF + SAH in the cytosol. MAR03915 (EC 2.1.1.8), encoded by HNMT. Closed in the default model.
- H2O + PAP → AMP + Pi in the cytosol. MAR04084 (EC 3.1.3.7), encoded by BPNT2 or BPNT1. PMID 10224133.
- H2O + PAPS → adenylyl sulfate + Pi in the cytosol. MAR04187 (EC 3.1.3.7), encoded by BPNT2 or BPNT1. PMID 10224133.
- dimethylglycine + H+ + SAH → SAM + sarcosine in the cytosol. MAR04701 (EC 1.5.8.4), encoded by SARDH or DMGDH.
- H2O + H2S2O3 → 2 H+ + H2S + sulfate in the cytosol. MAR04840 (EC 1.1.1.50), encoded by AKR1C4. Closed in the default model.